communityA_1235835_3_modelXA_1156417_3_model (LuisSoares/MMinte): Transport (part 1 of 3)
Organism: Anaerotruncus sp. G3(2012)
394 reactions and 155 genes.
The model file names no subsystems; reactions are grouped by the subsystem or pathway that their identifiers have in BiGG, VMH, KEGG or MetaCyc, so a group may be only a fragment of its pathway.

reaction | equation | compartment | EC | gene rule | PMID
modelA_rxn05561_c0: Transport of dicarboxylates extracellular | H [extracellular_0] + Fumarate [extracellular_0] ⇌ H [cytosol_0] + Fumarate [cytosol_0] | several | - | fig|1235835.3.peg.1623 | -
modelA_rxn05162_c0: D galactose transport via ABC system | H2O [cytosol_0] + ATP [cytosol_0] + Galactose [extracellular_0] → ADP [cytosol_0] + Phosphate [cytosol_0] + H [cytosol_0] + Galactose [cytosol_0] | several | - | (fig|1235835.3.peg.113) and (fig|1235835.3.peg.112) and ((fig|1235835.3.peg.111) or (fig|1235835.3.peg.117)) | -
modelA_rxn05654_c0: Transport of succinate extracellular | Succinate [extracellular_0] + H [extracellular_0] ⇌ Succinate [cytosol_0] + H [cytosol_0] | several | - | fig|1235835.3.peg.1623 | -
modelA_rxn05614_c0: L methionine R oxide transport via ABC system | H2O [cytosol_0] + ATP [cytosol_0] + L methionine R oxide [extracellular_0] → ADP [cytosol_0] + Phosphate [cytosol_0] + H [cytosol_0] + L methionine R oxide [cytosol_0] | several | - | (fig|1235835.3.peg.1885) and (fig|1235835.3.peg.1886) and unknown gene | -
modelA_rxn10344_c0: Lead Pb2 ABC transporter | H2O [cytosol_0] + ATP [cytosol_0] + Pb [cytosol_0] → ADP [cytosol_0] + Phosphate [cytosol_0] + H [cytosol_0] + Pb [extracellular_0] | several | - | (fig|1235835.3.peg.1365) or (fig|1235835.3.peg.336) or (fig|1235835.3.peg.1518) or (fig|1235835.3.peg.2749) | -
modelA_EX_cpd04097_e0: EX Pb | Pb [extracellular_0] ⇌ Pb [compartment u] | several | - | - | -
modelB_EX_cpd04097_e0: EX Pb | Pb [extracellular_0] ⇌ Pb [compartment u] | several | - | - | -
modelA_rxn05542_c0: oligopeptide transporting ATPase | H2O [cytosol_0] + ATP [cytosol_0] + L alanylglycine [extracellular_0] → ADP [cytosol_0] + Phosphate [cytosol_0] + H [cytosol_0] + L alanylglycine [cytosol_0] | several | - | (fig|1235835.3.peg.610) or (fig|1235835.3.peg.608) or (fig|1235835.3.peg.609) or (fig|1235835.3.peg.201) or (fig|1235835.3.peg.2870) | -
modelA_rxn05545_c0: Dipeptide transport via ABC system ala thr | H2O [cytosol_0] + ATP [cytosol_0] + ala L Thr L [extracellular_0] → ADP [cytosol_0] + Phosphate [cytosol_0] + H [cytosol_0] + ala L Thr L [cytosol_0] | several | - | (fig|1235835.3.peg.610) or (fig|1235835.3.peg.608) or (fig|1235835.3.peg.609) or (fig|1235835.3.peg.201) or (fig|1235835.3.peg.2870) | -
modelA_rxn05541_c0: Dipeptide transport via ABC system ala glu | H2O [cytosol_0] + ATP [cytosol_0] + ala L glu L [extracellular_0] → ADP [cytosol_0] + Phosphate [cytosol_0] + H [cytosol_0] + ala L glu L [cytosol_0] | several | - | (fig|1235835.3.peg.610) or (fig|1235835.3.peg.608) or (fig|1235835.3.peg.609) or (fig|1235835.3.peg.201) or (fig|1235835.3.peg.2870) | -
modelA_rxn05647_c0: salicin transport via PEP Pyr PTS | Phosphoenolpyruvate [cytosol_0] + Salicin [extracellular_0] ⇌ Pyruvate [cytosol_0] + Salicin 6P [cytosol_0] | several | - | unknown genes and (fig|1235835.3.peg.589) and unknown genes | -
modelA_rxn05569_c0: D glucosamine transport via PEP Pyr PTS | Phosphoenolpyruvate [cytosol_0] + GLUM [extracellular_0] ⇌ Pyruvate [cytosol_0] + D Glucosamine phosphate [cytosol_0] | several | - | unknown gene and (fig|1235835.3.peg.589) | -
modelA_rxn05560_c0: D fructose transport via PEP Pyr PTS | Phosphoenolpyruvate [cytosol_0] + D Fructose [extracellular_0] ⇌ Pyruvate [cytosol_0] + D fructose 1 phosphate [cytosol_0] | several | - | unknown gene and (fig|1235835.3.peg.589) and unknown genes | -
modelA_rxn05617_c0: mannitol transport via PEP Pyr PTS | Phosphoenolpyruvate [cytosol_0] + D Mannitol [extracellular_0] ⇌ Pyruvate [cytosol_0] + D mannitol 1 phosphate [cytosol_0] | several | - | unknown genes and (fig|1235835.3.peg.589) and unknown genes | -
modelA_rxn05607_c0: maltose transport via PEP Pyr PTS | Phosphoenolpyruvate [cytosol_0] + Maltose [extracellular_0] ⇌ Pyruvate [cytosol_0] + maltose 6 phosphate [cytosol_0] | several | - | unknown gene and (fig|1235835.3.peg.589) and unknown genes | -
modelA_rxn05655_c0: sucrose transport via PEP Pyr PTS | Phosphoenolpyruvate [cytosol_0] + Sucrose [extracellular_0] ⇌ Pyruvate [cytosol_0] + 6 Phosphosucrose [cytosol_0] | several | - | unknown gene and (fig|1235835.3.peg.589) and unknown genes | -
modelA_rxn05567_c0: Galactitol transport via PEP Pyr PTS | Phosphoenolpyruvate [cytosol_0] + Dulcose [extracellular_0] ⇌ Pyruvate [cytosol_0] + Galactitol 1 phosphate [cytosol_0] | several | - | unknown genes and (fig|1235835.3.peg.589) and unknown genes | -
modelA_rxn05485_c0: N Acetyl D glucosamine transport via PEP Pyr PTS | Phosphoenolpyruvate [cytosol_0] + N Acetyl D glucosamine [extracellular_0] ⇌ Pyruvate [cytosol_0] + N Acetyl D glucosamine 6 phosphate [cytosol_0] | several | - | unknown genes and (fig|1235835.3.peg.589) and unknown gene | -
modelA_rxn05501_c0: arbutin transport via PEP Pyr PTS | Phosphoenolpyruvate [cytosol_0] + Ursin [extracellular_0] ⇌ Pyruvate [cytosol_0] + Arbutin 6P [cytosol_0] | several | - | unknown genes and (fig|1235835.3.peg.589) and unknown genes | -
modelA_rxn10184_c0: D sorbitol transport via PEP Pyr PTS periplasm | Phosphoenolpyruvate [cytosol_0] + Sorbitol [extracellular_0] ⇌ Pyruvate [cytosol_0] + Sorbitol 6 phosphate [cytosol_0] | several | - | unknown gene and (fig|1235835.3.peg.589) and unknown genes | -
modelA_rxn05610_c0: D mannose transport via PEP Pyr PTS | Phosphoenolpyruvate [cytosol_0] + D Mannose [extracellular_0] ⇌ Pyruvate [cytosol_0] + D mannose 6 phosphate [cytosol_0] | several | - | unknown genes and (fig|1235835.3.peg.589) and unknown gene | -
modelA_rxn05226_c0: D glucose transport via PEP Pyr PTS | D Glucose [extracellular_0] + Phosphoenolpyruvate [cytosol_0] ⇌ Pyruvate [cytosol_0] + D glucose 6 phosphate [cytosol_0] | several | - | unknown genes and (fig|1235835.3.peg.589) and unknown gene | -
modelA_rxn02005_c0: trehalose transport via PEP Pyr PTS | Phosphoenolpyruvate [cytosol_0] + TRHL [extracellular_0] ⇌ Pyruvate [cytosol_0] + Trehalose 6 phosphate [cytosol_0] | several | - | unknown genes and (fig|1235835.3.peg.589) and unknown gene | -
modelA_rxn05221_c0: NaProline L symporter | L Proline [extracellular_0] + Na [extracellular_0] ⇌ L Proline [cytosol_0] + Na [cytosol_0] | several | - | fig|1235835.3.peg.3193 | -
modelA_rxn05298_c0: Naglutamate symport | L Glutamate [extracellular_0] + Na [extracellular_0] ⇌ L Glutamate [cytosol_0] + Na [cytosol_0] | several | - | (fig|1235835.3.peg.1057) or ((fig|1235835.3.peg.1213) or RefSeq.1235835.3.ASTA01000018.CDS.151184.152386.rev) | -
modelA_rxn10537_c0: glycine transport in via sodium symport periplasm | Glycine [extracellular_0] + Na [extracellular_0] ⇌ Glycine [cytosol_0] + Na [cytosol_0] | several | - | fig|1235835.3.peg.2607 | -
modelA_rxn05209_c0: TRANS RXNBWI 115525cemaizeexpNA | H [cytosol_0] + Na [extracellular_0] ⇌ H [extracellular_0] + Na [cytosol_0] | several | - | (fig|1235835.3.peg.1162) or ((fig|1235835.3.peg.2436) and (fig|1235835.3.peg.1162)) | -
modelA_rxn05313_c0: phosphate transport inout via three Na symporter | Phosphate [extracellular_0] + 3 Na [extracellular_0] ⇌ Phosphate [cytosol_0] + 3 Na [cytosol_0] | several | - | fig|1235835.3.peg.3097 | -
modelA_rxn05516_c0: Cadmium translocating P type ATPase | H2O [cytosol_0] + ATP [cytosol_0] + Cd2 [cytosol_0] → ADP [cytosol_0] + Phosphate [cytosol_0] + H [cytosol_0] + Cd2 [extracellular_0] | several | - | (fig|1235835.3.peg.1365) or (fig|1235835.3.peg.336) or (fig|1235835.3.peg.1518) or (fig|1235835.3.peg.2749) | -
modelA_EX_cpd01012_e0: EX Cd2 | Cd2 [extracellular_0] ⇌ Cd2+ [compartment u] | several | - | - | -
modelB_EX_cpd01012_e0: EX Cd2 | Cd2 [extracellular_0] ⇌ Cd2+ [compartment u] | several | - | - | -
modelA_rxn10147_c0: ABC 5 RXNcp | H2O [cytosol_0] + ATP [cytosol_0] + Cbl [extracellular_0] → ADP [cytosol_0] + Phosphate [cytosol_0] + H [cytosol_0] + Cbl [cytosol_0] | several | - | unknown genes and ((fig|1235835.3.peg.3308) or (fig|1235835.3.peg.550)) and (fig|1235835.3.peg.1044) | -
modelA_rxn05319_c0: TRANS RXNBWI 115401cemaizeexpOH | H2O [cytosol_0] → H2O [extracellular_0] | several | - | unknown gene | -
modelA_rxn05161_c0: nonpolar amino acid transporting ATPase | H2O [cytosol_0] + ATP [cytosol_0] + L Leucine [extracellular_0] → ADP [cytosol_0] + Phosphate [cytosol_0] + H [cytosol_0] + L Leucine [cytosol_0] | several | - | (fig|1235835.3.peg.1918) or (fig|1235835.3.peg.1913) or (fig|1235835.3.peg.1916) or (fig|1235835.3.peg.1917) or (fig|1235835.3.peg.1915) | -
modelA_rxn05526_c0: chromate transport out via proton antiport | H [extracellular_0] + chromate [cytosol_0] ⇌ H [cytosol_0] + chromate [extracellular_0] | several | - | fig|1235835.3.peg.2880 | -
modelA_EX_cpd11595_e0: EX chromate | chromate [extracellular_0] ⇌ chromate [compartment u] | several | - | - | -
modelB_EX_cpd11595_e0: EX chromate | chromate [extracellular_0] ⇌ chromate [compartment u] | several | - | - | -
modelA_rxn05539_c0: oligopeptide transporting ATPase | H2O [cytosol_0] + ATP [cytosol_0] + Cys Gly [extracellular_0] → ADP [cytosol_0] + Phosphate [cytosol_0] + H [cytosol_0] + Cys Gly [cytosol_0] | several | - | (fig|1235835.3.peg.610) or (fig|1235835.3.peg.608) or (fig|1235835.3.peg.609) or (fig|1235835.3.peg.201) or (fig|1235835.3.peg.2870) | -
modelA_rxn10131_c0: arginineornithine antiporter periplasm | L Arginine [extracellular_0] + Ornithine [cytosol_0] ⇌ L Arginine [cytosol_0] + Ornithine [extracellular_0] | several | - | (fig|1235835.3.peg.323) or (fig|1235835.3.peg.1570) or (fig|1235835.3.peg.1572) | -
modelA_EX_cpd00064_e0: EX Ornithine | Ornithine [extracellular_0] ⇌ Ornithine [compartment u] | several | - | - | -
modelB_EX_cpd00064_e0: EX Ornithine | Ornithine [extracellular_0] ⇌ Ornithine [compartment u] | several | - | - | -
modelA_rxn05555_c0: iron II transport via ABC system | H2O [cytosol_0] + ATP [cytosol_0] + Fe2 [extracellular_0] → ADP [cytosol_0] + Phosphate [cytosol_0] + H [cytosol_0] + Fe2 [cytosol_0] | several | - | (fig|1235835.3.peg.2442) or (fig|1235835.3.peg.540) or (fig|1235835.3.peg.1860) or (fig|1235835.3.peg.1363) | -
modelA_rxn05535_c0: oligopeptide transporting ATPase | H2O [cytosol_0] + ATP [cytosol_0] + Gly Met [extracellular_0] → ADP [cytosol_0] + Phosphate [cytosol_0] + H [cytosol_0] + Gly Met [cytosol_0] | several | - | (fig|1235835.3.peg.610) or (fig|1235835.3.peg.608) or (fig|1235835.3.peg.609) or (fig|1235835.3.peg.201) or (fig|1235835.3.peg.2870) | -
modelA_rxn05145_c0: phosphate transporting ATPase | H2O [cytosol_0] + ATP [cytosol_0] + Phosphate [extracellular_0] ⇌ ADP [cytosol_0] + 2 Phosphate [cytosol_0] + H [cytosol_0] | several | - | (fig|1235835.3.peg.2006) and (fig|1235835.3.peg.2008) and (fig|1235835.3.peg.2007) and (fig|1235835.3.peg.2009) | -
modelA_rxn05219_c0: nonpolar amino acid transporting ATPase | H2O [cytosol_0] + ATP [cytosol_0] + L Methionine [extracellular_0] → ADP [cytosol_0] + Phosphate [cytosol_0] + L Methionine [cytosol_0] + H [cytosol_0] | several | - | (fig|1235835.3.peg.1885) and (fig|1235835.3.peg.1886) and unknown gene | -
modelA_rxn05211_c0: Transport of citrate extracellular | H [extracellular_0] + Citrate [extracellular_0] ⇌ H [cytosol_0] + Citrate [cytosol_0] | several | - | RefSeq_._1235835_._3_._ASTA01000006_._CDS_._93587_._94954_._fwd | -
modelA_rxn05150_c0: zinc transport via ABC system | H2O [cytosol_0] + ATP [cytosol_0] + Zn2 [extracellular_0] → ADP [cytosol_0] + Phosphate [cytosol_0] + Zn2 [cytosol_0] + H [cytosol_0] | several | - | (fig|1235835.3.peg.664) and unknown genes | -
modelA_rxn05533_c0: oligopeptide transporting ATPase | H2O [cytosol_0] + ATP [cytosol_0] + ala L asp L [extracellular_0] → ADP [cytosol_0] + Phosphate [cytosol_0] + H [cytosol_0] + ala L asp L [cytosol_0] | several | - | (fig|1235835.3.peg.610) or (fig|1235835.3.peg.608) or (fig|1235835.3.peg.609) or (fig|1235835.3.peg.201) or (fig|1235835.3.peg.2870) | -
modelA_rxn05172_c0: ATP phosphohydrolase taurine importing | H2O [cytosol_0] + ATP [cytosol_0] + Taurine [extracellular_0] → ADP [cytosol_0] + Phosphate [cytosol_0] + H [cytosol_0] + Taurine [cytosol_0] | several | - | fig|1235835.3.peg.849 | -
modelA_rxn12850_c0: Gly Phe ABC transporters | H2O [cytosol_0] + ATP [cytosol_0] + Gly Phe [extracellular_0] → ADP [cytosol_0] + Phosphate [cytosol_0] + H [cytosol_0] + Gly Phe [cytosol_0] | several | - | (fig|1235835.3.peg.610) or (fig|1235835.3.peg.608) or (fig|1235835.3.peg.609) or (fig|1235835.3.peg.201) or (fig|1235835.3.peg.2870) | -
modelA_rxn05671_c0: D xylose transport in via proton symport | H [extracellular_0] + Xylose [extracellular_0] ⇌ H [cytosol_0] + Xylose [cytosol_0] | several | - | fig|1235835.3.peg.2653 | -
modelA_rxn05183_c0: D methionine transport via ABC system | H2O [cytosol_0] + ATP [cytosol_0] + D Methionine [extracellular_0] → ADP [cytosol_0] + Phosphate [cytosol_0] + H [cytosol_0] + D Methionine [cytosol_0] | several | - | (fig|1235835.3.peg.1885) and (fig|1235835.3.peg.1886) and unknown gene | -
modelA_rxn05496_c0: TRANS RXNBWI 115637cemaizeexpL ALPHA ALANINE | L Alanine [extracellular_0] + H [extracellular_0] ⇌ L Alanine [cytosol_0] + H [cytosol_0] | several | - | fig|1235835.3.peg.3061 | -
modelA_rxn12848_c0: Gly Cys ABC transporters | H2O [cytosol_0] + ATP [cytosol_0] + Gly Cys [extracellular_0] → ADP [cytosol_0] + Phosphate [cytosol_0] + H [cytosol_0] + Gly Cys [cytosol_0] | several | - | (fig|1235835.3.peg.610) or (fig|1235835.3.peg.608) or (fig|1235835.3.peg.609) or (fig|1235835.3.peg.201) or (fig|1235835.3.peg.2870) | -
modelA_rxn05547_c0: oligopeptide transporting ATPase | H2O [cytosol_0] + ATP [cytosol_0] + Gly Gln [extracellular_0] → ADP [cytosol_0] + Phosphate [cytosol_0] + H [cytosol_0] + Gly Gln [cytosol_0] | several | - | (fig|1235835.3.peg.610) or (fig|1235835.3.peg.608) or (fig|1235835.3.peg.609) or (fig|1235835.3.peg.201) or (fig|1235835.3.peg.2870) | -
modelA_rxn05645_c0: riboflavin transport in via proton symport | H [extracellular_0] + Riboflavin [extracellular_0] ⇌ H [cytosol_0] + Riboflavin [cytosol_0] | several | - | fig|1235835.3.peg.2597 | -
modelA_rxn05173_c0: L arabinose transport via ABC system | H2O [cytosol_0] + ATP [cytosol_0] + L Arabinose [extracellular_0] → ADP [cytosol_0] + Phosphate [cytosol_0] + H [cytosol_0] + L Arabinose [cytosol_0] | several | - | ((fig|1235835.3.peg.2029) or (fig|1235835.3.peg.1847)) or (fig|1235835.3.peg.2939) or (fig|1235835.3.peg.2938) or (fig|1235835.3.peg.2937) | -
modelA_rxn05515_c0: ATP phosphohydrolase vitamin B12 importing | H2O [cytosol_0] + ATP [cytosol_0] + Vitamin B12r [extracellular_0] → ADP [cytosol_0] + Phosphate [cytosol_0] + H [cytosol_0] + Vitamin B12r [cytosol_0] | several | - | unknown gene and ((fig|1235835.3.peg.3308) or (fig|1235835.3.peg.550)) and (fig|1235835.3.peg.1044) | -
modelA_rxn05494_c0: D alanine transport via proton symport | H [extracellular_0] + D Alanine [extracellular_0] ⇌ H [cytosol_0] + D Alanine [cytosol_0] | several | - | fig|1235835.3.peg.3061 | -
modelA_rxn05549_c0: monosaccharide transporting ATPase | H2O [cytosol_0] + ATP [cytosol_0] + Thyminose [extracellular_0] → ADP [cytosol_0] + Phosphate [cytosol_0] + H [cytosol_0] + Thyminose [cytosol_0] | several | - | (fig|1235835.3.peg.1133) and ((fig|1235835.3.peg.1110) or (fig|1235835.3.peg.263)) and (fig|1235835.3.peg.1135) and unknown gene | -
modelA_rxn05170_c0: TRANS RXNAVI 26732cebrachyexpCPD 3609 | H2O [cytosol_0] + ATP [cytosol_0] + Maltose [extracellular_0] → ADP [cytosol_0] + Phosphate [cytosol_0] + H [cytosol_0] + Maltose [cytosol_0] | several | - | (fig|1235835.3.peg.2029) or (fig|1235835.3.peg.1847) | -
modelA_rxn12851_c0: Gly Try ABC transporters | H2O [cytosol_0] + ATP [cytosol_0] + Gly Tyr [extracellular_0] → ADP [cytosol_0] + Phosphate [cytosol_0] + H [cytosol_0] + Gly Tyr [cytosol_0] | several | - | (fig|1235835.3.peg.610) or (fig|1235835.3.peg.608) or (fig|1235835.3.peg.609) or (fig|1235835.3.peg.201) or (fig|1235835.3.peg.2870) | -
modelA_rxn05195_c0: ATP phosphohydrolase ferric ion transporting | H2O [cytosol_0] + ATP [cytosol_0] + fe3 [extracellular_0] → ADP [cytosol_0] + Phosphate [cytosol_0] + H [cytosol_0] + fe3 [cytosol_0] | several | - | unknown gene | -
modelA_rxn10474_c0: cobalt Co2 transport via diffusion extracellular to periplasm | Co2 [cytosol_0] ⇌ Co2 [extracellular_0] | several | - | fig|1235835.3.peg.2189 | -
modelA_rxn05613_c0: L methionine S oxide transport via ABC system | H2O [cytosol_0] + ATP [cytosol_0] + L Methionine S oxide [extracellular_0] → ADP [cytosol_0] + Phosphate [cytosol_0] + H [cytosol_0] + L Methionine S oxide [cytosol_0] | several | - | (fig|1235835.3.peg.1885) and (fig|1235835.3.peg.1886) and unknown gene | -
modelA_rxn10343_c0: Mercury Hg2 ABC transporter periplasm | H2O [cytosol_0] + ATP [cytosol_0] + Hg2 [cytosol_0] → ADP [cytosol_0] + Phosphate [cytosol_0] + H [cytosol_0] + Hg2 [extracellular_0] | several | - | (fig|1235835.3.peg.1365) or (fig|1235835.3.peg.336) or (fig|1235835.3.peg.1518) or (fig|1235835.3.peg.2749) | -
modelA_EX_cpd00531_e0: EX Hg2 | Hg2 [extracellular_0] ⇌ Hg2+ [compartment u] | several | - | - | -
modelB_EX_cpd00531_e0: EX Hg2 | Hg2 [extracellular_0] ⇌ Hg2+ [compartment u] | several | - | - | -
modelA_rxn05544_c0: oligopeptide transporting ATPase | H2O [cytosol_0] + ATP [cytosol_0] + Ala Leu [extracellular_0] → ADP [cytosol_0] + Phosphate [cytosol_0] + H [cytosol_0] + Ala Leu [cytosol_0] | several | - | (fig|1235835.3.peg.610) or (fig|1235835.3.peg.608) or (fig|1235835.3.peg.609) or (fig|1235835.3.peg.201) or (fig|1235835.3.peg.2870) | -
modelA_rxn05171_c0: nitrate transporting ATPase | H2O [cytosol_0] + ATP [cytosol_0] + Nitrate [extracellular_0] → ADP [cytosol_0] + Phosphate [cytosol_0] + H [cytosol_0] + Nitrate [cytosol_0] | several | - | fig|1235835.3.peg.849 | -
modelA_rxn05537_c0: oligopeptide transporting ATPase | H2O [cytosol_0] + ATP [cytosol_0] + gly asp L [extracellular_0] → ADP [cytosol_0] + Phosphate [cytosol_0] + H [cytosol_0] + gly asp L [cytosol_0] | several | - | (fig|1235835.3.peg.610) or (fig|1235835.3.peg.608) or (fig|1235835.3.peg.609) or (fig|1235835.3.peg.201) or (fig|1235835.3.peg.2870) | -
modelA_rxn05538_c0: Dipeptide transport via ABC system gly pro L | H2O [cytosol_0] + ATP [cytosol_0] + gly pro L [extracellular_0] → ADP [cytosol_0] + Phosphate [cytosol_0] + H [cytosol_0] + gly pro L [cytosol_0] | several | - | (fig|1235835.3.peg.610) or (fig|1235835.3.peg.608) or (fig|1235835.3.peg.609) or (fig|1235835.3.peg.201) or (fig|1235835.3.peg.2870) | -
modelA_rxn05651_c0: sulfate transport in via proton symport | Sulfate [extracellular_0] + H [extracellular_0] ⇌ Sulfate [cytosol_0] + H [cytosol_0] | several | - | (fig|1235835.3.peg.2926) or RefSeq.1235835.3.ASTA01000082.CDS.16247.17866.rev | -
modelA_rxn12849_c0: Gly Leu ABC transporters | H2O [cytosol_0] + ATP [cytosol_0] + Gly Leu [extracellular_0] → ADP [cytosol_0] + Phosphate [cytosol_0] + H [cytosol_0] + Gly Leu [cytosol_0] | several | - | (fig|1235835.3.peg.610) or (fig|1235835.3.peg.608) or (fig|1235835.3.peg.609) or (fig|1235835.3.peg.201) or (fig|1235835.3.peg.2870) | -
modelA_rxn05179_c0: nonpolar amino acid transporting ATPase | H2O [cytosol_0] + ATP [cytosol_0] + L Isoleucine [extracellular_0] → ADP [cytosol_0] + Phosphate [cytosol_0] + H [cytosol_0] + L Isoleucine [cytosol_0] | several | - | (fig|1235835.3.peg.1918) or (fig|1235835.3.peg.1913) or (fig|1235835.3.peg.1916) or (fig|1235835.3.peg.1917) or (fig|1235835.3.peg.1915) | -
modelA_rxn05596_c0: TRANS RXNBWI 115525cemaizeexpK | H [extracellular_0] + K [cytosol_0] ⇌ H [cytosol_0] + K [extracellular_0] | several | - | (fig|1235835.3.peg.3271) or (fig|1235835.3.peg.3176) or (fig|1235835.3.peg.3177) | -
modelA_EX_cpd00205_e0: EX K | K [extracellular_0] ⇌ K+ [compartment u] | several | - | - | -
modelA_rxn05468_c0: TRANS RXNAVI 26568ce | O2 [extracellular_0] ⇌ O2 [cytosol_0] | several | - | unknown gene | -
modelA_rxn05187_c0: Vitamin ABC transport | H2O [cytosol_0] + ATP [cytosol_0] + Vitamin B12 [extracellular_0] → ADP [cytosol_0] + Phosphate [cytosol_0] + H [cytosol_0] + Vitamin B12 [cytosol_0] | several | - | unknown gene and ((fig|1235835.3.peg.3308) or (fig|1235835.3.peg.550)) and (fig|1235835.3.peg.1044) | -
modelA_rxn05534_c0: Dipeptide transport via ABC system gly glu | H2O [cytosol_0] + ATP [cytosol_0] + gly glu L [extracellular_0] → ADP [cytosol_0] + Phosphate [cytosol_0] + H [cytosol_0] + gly glu L [cytosol_0] | several | - | (fig|1235835.3.peg.610) or (fig|1235835.3.peg.608) or (fig|1235835.3.peg.609) or (fig|1235835.3.peg.201) or (fig|1235835.3.peg.2870) | -
modelA_rxn05540_c0: oligopeptide transporting ATPase | H2O [cytosol_0] + ATP [cytosol_0] + Ala Gln [extracellular_0] → ADP [cytosol_0] + Phosphate [cytosol_0] + H [cytosol_0] + Ala Gln [cytosol_0] | several | - | (fig|1235835.3.peg.610) or (fig|1235835.3.peg.608) or (fig|1235835.3.peg.609) or (fig|1235835.3.peg.201) or (fig|1235835.3.peg.2870) | -
modelA_rxn05197_c0: Uracil permease | H [extracellular_0] + Uracil [extracellular_0] ⇌ H [cytosol_0] + Uracil [cytosol_0] | several | - | fig|1235835.3.peg.2565 | -
modelA_rxn05536_c0: Dipeptide transport via ABC system met ala | H2O [cytosol_0] + ATP [cytosol_0] + met L ala L [extracellular_0] → ADP [cytosol_0] + Phosphate [cytosol_0] + H [cytosol_0] + met L ala L [cytosol_0] | several | - | (fig|1235835.3.peg.610) or (fig|1235835.3.peg.608) or (fig|1235835.3.peg.609) or (fig|1235835.3.peg.201) or (fig|1235835.3.peg.2870) | -
modelA_rxn05168_c0: nonpolar amino acid transporting ATPase | H2O [cytosol_0] + ATP [cytosol_0] + L Valine [extracellular_0] → ADP [cytosol_0] + Phosphate [cytosol_0] + H [cytosol_0] + L Valine [cytosol_0] | several | - | (fig|1235835.3.peg.1918) or (fig|1235835.3.peg.1913) or (fig|1235835.3.peg.1916) or (fig|1235835.3.peg.1917) or (fig|1235835.3.peg.1915) | -
modelA_rxn05546_c0: Dipeptide transport via ABC system gly asn | H2O [cytosol_0] + ATP [cytosol_0] + gly asn L [extracellular_0] → ADP [cytosol_0] + Phosphate [cytosol_0] + H [cytosol_0] + gly asn L [cytosol_0] | several | - | (fig|1235835.3.peg.610) or (fig|1235835.3.peg.608) or (fig|1235835.3.peg.609) or (fig|1235835.3.peg.201) or (fig|1235835.3.peg.2870) | -
modelA_rxn05543_c0: oligopeptide transporting ATPase | H2O [cytosol_0] + ATP [cytosol_0] + Ala His [extracellular_0] ⇌ ADP [cytosol_0] + Phosphate [cytosol_0] + H [cytosol_0] + Ala His [cytosol_0] | several | - | (fig|1235835.3.peg.610) or (fig|1235835.3.peg.608) or (fig|1235835.3.peg.609) or (fig|1235835.3.peg.201) or (fig|1235835.3.peg.2870) | -
modelA_rxn05467_c0: CO2 transporter via diffusion | CO2 [extracellular_0] ⇌ CO2 [cytosol_0] | several | - | unknown gene | -
modelA_rxn05147_c0: D Glucose ABC transport | H2O [cytosol_0] + ATP [cytosol_0] + D Glucose [extracellular_0] → ADP [cytosol_0] + Phosphate [cytosol_0] + D Glucose [cytosol_0] + H [cytosol_0] | several | - | (fig|1235835.3.peg.2029) or (fig|1235835.3.peg.1847) | -
modelA_rxn09674_c0: TRANS RXN 58cp | L Lysine [extracellular_0] + H [extracellular_0] → L Lysine [cytosol_0] + H [cytosol_0] | several | - | unknown gene | -
modelA_rxn05663_c0: TRANS RXNBWI 115637cemaizeexpTRP | L Tryptophan [extracellular_0] + H [extracellular_0] → L Tryptophan [cytosol_0] + H [cytosol_0] | several | - | unknown gene | -
modelA_rxn05722_c0: Trimetaphosphate transport in via proton symport | H [extracellular_0] + Thiamine phosphate [extracellular_0] → H [cytosol_0] + Thiamine phosphate [cytosol_0] | several | - | unknown gene | -
modelA_rxn10124_c0: NADH dehydrogenase demethylmenaquinone 8 28 protons | NAD [cytosol_0] + 2.8 H [extracellular_0] + 2 Demethylmenaquinol 8 [cytosol_0] → NADH [cytosol_0] + 3.8 H [cytosol_0] + 2 Demethylmenaquinone 8 [cytosol_0] | several | - | unknown gene | -
modelA_rxn05255_c0: folate transport via proton simport | H [extracellular_0] + Folate [extracellular_0] → H [cytosol_0] + Folate [cytosol_0] | several | - | unknown gene | -
modelA_rxn05310_c0: Nicotinate transport Plasma membrane | Niacin [extracellular_0] → Niacin [cytosol_0] | several | - | unknown gene | -
modelA_rxn05148_c0: Heme transport via ABC system | H2O [cytosol_0] + ATP [cytosol_0] + Heme [extracellular_0] → ADP [cytosol_0] + Phosphate [cytosol_0] + Heme [cytosol_0] + H [cytosol_0] | several | - | unknown gene | -
modelA_rxn10473_c0: chloride Cl 1 transport via diffusion extracellular to periplasm | Cl [extracellular_0] → Cl [cytosol_0] | several | - | unknown gene | -
modelA_rxn13799_c0: 5mta transport irreversible extracellular | 5 Methylthioadenosine [cytosol_0] → 5 Methylthioadenosine [extracellular_0] | several | - | unknown gene | -
modelA_EX_cpd00147_e0: EX 5 Methylthioadenosine | 5 Methylthioadenosine [extracellular_0] ⇌ 5-Methylthioadenosine [compartment u] | several | - | - | -
modelA_rxn10180_c0: TRANS RXN 117cp | PAN [extracellular_0] + Na [extracellular_0] → PAN [cytosol_0] + Na [cytosol_0] | several | - | unknown gene | -
modelA_rxn05514_c0: calcium transport inout via proton antiporter | Ca2 [extracellular_0] + H [cytosol_0] → Ca2 [cytosol_0] + H [extracellular_0] | several | - | unknown gene | -
modelA_rxn05618_c0: manganese transport in via proton symport | Mn2 [extracellular_0] + H [extracellular_0] → Mn2 [cytosol_0] + H [cytosol_0] | several | - | unknown gene | -
modelA_EX_cpd00067_e0: EX H | H [extracellular_0] ⇌ H+ [compartment u] | several | - | - | -
modelA_EX_cpd00106_e0: EX Fumarate | Fumarate [extracellular_0] ⇌ Fumarate [compartment u] | several | - | - | -
modelA_EX_cpd08636_c0: EX 4 5 dihydroxy 2 3 pentanedione | 4 5 dihydroxy 2 3 pentanedione [cytosol_0] ⇌ 4-5-dihydroxy-2-3-pentanedione [compartment u] | several | - | - | -
modelB_EX_cpd08636_c0: EX 4 5 dihydroxy 2 3 pentanedione | 4 5 dihydroxy 2 3 pentanedione [cytosol_0] ⇌ 4-5-dihydroxy-2-3-pentanedione [compartment u] | several | - | - | -
modelA_EX_cpd00108_e0: EX Galactose | Galactose [extracellular_0] ⇌ Galactose [compartment u] | several | - | - | -
modelA_EX_cpd00036_e0: EX Succinate | Succinate [extracellular_0] ⇌ Succinate [compartment u] | several | - | - | -
modelA_EX_cpd11576_e0: EX L methionine R oxide | L methionine R oxide [extracellular_0] ⇌ L-methionine R-oxide [compartment u] | several | - | - | -
modelB_EX_cpd11576_e0: EX L methionine R oxide | L methionine R oxide [extracellular_0] ⇌ L-methionine R-oxide [compartment u] | several | - | - | -
modelA_EX_cpd11585_e0: EX L alanylglycine | L alanylglycine [extracellular_0] ⇌ L-alanylglycine [compartment u] | several | - | - | -
modelB_EX_cpd11585_e0: EX L alanylglycine | L alanylglycine [extracellular_0] ⇌ L-alanylglycine [compartment u] | several | - | - | -
modelA_EX_cpd11582_e0: EX ala L Thr L | ala L Thr L [extracellular_0] ⇌ ala-L-Thr-L [compartment u] | several | - | - | -
modelB_EX_cpd11582_e0: EX ala L Thr L | ala L Thr L [extracellular_0] ⇌ ala-L-Thr-L [compartment u] | several | - | - | -
modelA_EX_cpd11586_e0: EX ala L glu L | ala L glu L [extracellular_0] ⇌ ala-L-glu-L [compartment u] | several | - | - | -
modelB_EX_cpd11586_e0: EX ala L glu L | ala L glu L [extracellular_0] ⇌ ala-L-glu-L [compartment u] | several | - | - | -